bja00052 bja00500 bja00520 in an organism or community that the file does not name
Subsystem of temp_beforeGIMME (diCenzo-Lab/011_2023_Soybean_FBA), a genome-scale metabolic model of an organism or community that the file does not name. It holds 3 reactions and 5 genes.
The model file names no subsystems; reactions are grouped by the subsystem or pathway that their identifiers have in BiGG, VMH, KEGG or MetaCyc, so a group may be only a fragment of its pathway.

1. Bacteroid_GALU
   Bacteroid_g1p + Bacteroid_h + Bacteroid_utp => Bacteroid_ppi + Bacteroid_udpg  (cytosol)
   Genes: Bacteroid_blr1499

2. Bacteroid_HEX1
   Bacteroid_atp + Bacteroid_glc_A => Bacteroid_adp + Bacteroid_g6p_A  (cytosol)
   Genes: Bacteroid_blr4550 or Bacteroid_blr4658

3. Bacteroid_PGMT
   Bacteroid_g1p + Bacteroid_h => Bacteroid_g6p_A  (cytosol)
   Genes: Bacteroid_bll8126 or Bacteroid_blr2389

Genes: Bacteroid_blr1499, Bacteroid_blr4550, Bacteroid_blr4658, Bacteroid_bll8126, Bacteroid_blr2389